phaeogem Thalassiosira pseudonana: 3-phosphoinositide degradation
Organism: Thalassiosira pseudonana
5 reactions and 13 genes.

1. 1-phosphatidyl-1D-myo-inositol-3,4,5-trisphosphate 3-phosphohydrolase (3.1.3.67-RXN)
   H2O + 1-phosphatidyl-1D-myo-inositol 3,4,5-trisphosphate → a 1-phosphatidyl-1D-myo-inositol 4,5-bisphosphate + phosphate  (cytosol)
   Genes: THAPSDRAFT_24137

2. IP3 phosphatase (PHOSPHATIDYLINOSITOL-BISPHOSPHATASE-RXN)
   a 1-phosphatidyl-1D-myo-inositol 4,5-bisphosphate + H2O → a 1-phosphatidyl-1D-myo-inositol 4-phosphate + phosphate  (cytosol)
   Genes: (THAPSDRAFT_4452) or (THAPSDRAFT_264679) or (THAPSDRAFT_264570) or (THAPSDRAFT_2555) or (THAPSDRAFT_25669) or (THAPSDRAFT_37127)

3. 1-phosphatidyl-1D-myo-inositol-3-phosphate 3-phosphohydrolase (PHOSPHATIDYLINOSITOL-3-PHOSPHATASE-RXN)
   a 1-phosphatidyl-1D-myo-inositol 3-phosphate + H2O → a 1-phosphatidyl-1D-myo-inositol + phosphate  (cytosol)
   Genes: (THAPS_17262) or (THAPSDRAFT_264885) or (THAPSDRAFT_264679) or (THAPSDRAFT_261179) or (THAPSDRAFT_23316) or (THAPSDRAFT_2227) or (THAPSDRAFT_20421) or (THAPSDRAFT_2555)

4. 1-phosphatidyl-1D-myo-inositol-3,4,5-trisphosphate 5-phosphohydrolase (RXN-10036)
   1-phosphatidyl-1D-myo-inositol 3,4,5-trisphosphate + H2O → a 1-phosphatidyl-1D-myo-inositol 3,4-bisphosphate + phosphate  (cytosol)
   Genes: (THAPSDRAFT_264570) or (THAPSDRAFT_2555)

5. RXN-10947
   a 1-phosphatidyl-1D-myo-inositol 3,4-bisphosphate + H2O → a 1-phosphatidyl-1D-myo-inositol 4-phosphate + phosphate  (cytosol)
   Genes: THAPSDRAFT_24137